# Cardiolipin Biosynthesis CL(a-13:0/i-14:0/i-13:0/i-22:0)[rac] (PW524204)

Organism: Mus musculus
Category: Metabolic
Propagated by homology from PW398223

## Reactions among these elements
1. Dihydroxyacetone phosphate + NADH => Glycerol 3-phosphate + NAD; enzyme: Glycerol-3-phosphate dehydrogenase [NAD(+)], cytoplasmic (Gpd1)
2. Anteisotridecanoyl-CoA + Glycerol 3-phosphate => Coenzyme A + LysoPA(a-13:0/0:0); enzyme: Glycerol-3-phosphate acyltransferase
3. LysoPA(a-13:0/0:0) + Isotetradecanoyl-CoA => PA(a-13:0/i-14:0) + Coenzyme A; enzyme: 1-Acyl-sn-glycerol-3-phosphate acyltransferase epsilon
4. Cytidine triphosphate + PA(a-13:0/i-14:0) => Pyrophosphate + CDP-DG(a-13:0/i-14:0); enzyme: Phosphatidate cytidylyltransferase 2
5. CDP-DG(a-13:0/i-14:0) + Glycerol 3-phosphate => PGP(a-13:0/i-14:0) + Cytidine monophosphate; enzyme: CDP-diacylglycerol--glycerol-3-phosphate 3-phosphatidyltransferase, mitochondrial

## Proteins
Glycerol-3-phosphate dehydrogenase [NAD(+)], cytoplasmic (Gpd1, P13707); Glycerol-3-phosphate dehydrogenase [NAD(+)], cytoplasmic (Gpd1, Q5DTS5); 1-Acyl-sn-glycerol-3-phosphate acyltransferase epsilon (Agpat5, Q9D1E8); 1-acyl-sn-glycerol-3-phosphate acyltransferase epsilon (Agpat5, Q8CGN6); Phosphatidate cytidylyltransferase 2 (Cds2, Q99L43); Phosphatidate cytidylyltransferase 2 (Cds2, Q6NSU1); CDP-diacylglycerol--glycerol-3-phosphate 3-phosphatidyltransferase, mitochondrial (Pgs1, Q8BHF7); CDP-diacylglycerol--glycerol-3-phosphate 3-phosphatidyltransferase, mitochondrial (Pgs1, Q8R4R7); Phosphatidylglycerophosphatase and protein-tyrosine phosphatase 1 (Ptpmt1, Q66GT5); Phosphatidylglycerophosphatase and protein-tyrosine phosphatase 1 (Ptpmt1, Q9D622); Glycerol-3-phosphate acyltransferase; Cardiolipin synthase

## Genes in the diagram
Gpam, Crls1

## Metabolites
Anteisotridecanoyl-CoA; CDP-DG(a-13:0/i-14:0); CDP-DG(i-13:0/i-22:0); Coenzyme A; Cytidine monophosphate; Cytidine triphosphate; Dihydroxyacetone phosphate; Glycerol 3-phosphate; Hydrogen Ion; Isotetradecanoyl-CoA; LysoPA(a-13:0/0:0); NAD; NADH; PA(a-13:0/i-14:0); PG(16:0/16:0); PGP(a-13:0/i-14:0); Phosphate; Pyrophosphate; Water

## Description
Cardiolipin (CL) is an important component of the inner mitochondrial membrane where it constitutes about 20% of the total lipid composition. It is essential for the optimal function of numerous enzymes that are involved in mitochondrial energy metabolism (Wikipedia). Cardiolipin biosynthesis occurs mainly in the mitochondria, but there also exists an alternative synthesis route for CDP-diacylglycerol that takes place in the endoplasmic reticulum. This second route may supplement this pathway. All membrane-localized enzymes are coloured dark green in the image. First, dihydroxyacetone phosphate (or glycerone phosphate) from glycolysis is used by the cytosolic enzyme glycerol-3-phosphate dehydrogenase [NAD(+)] to synthesize sn-glycerol 3-phosphate. Second, the mitochondrial outer membrane enzyme glycerol-3-phosphate acyltransferase esterifies an acyl-group to the sn-1 position of sn-glycerol 3-phosphate to form 1-acyl-sn-glycerol 3-phosphate (lysophosphatidic acid or LPA). Third, the enzyme 1-acyl-sn-glycerol-3-phosphate acyltransferase converts LPA into phosphatidic acid (PA or 1,2-diacyl-sn-glycerol 3-phosphate) by esterifying an acyl-group to the sn-2 position of the glycerol backbone. PA is then transferred to the inner mitochondrial membrane to continue cardiolipin synthesis. Fourth, magnesium-dependent phosphatidate cytidylyltransferase catalyzes the conversion of PA into CDP-diacylglycerol. Fifth, CDP-diacylglycerol--glycerol-3-phosphate 3-phosphatidyltransferase synthesizes phosphatidylglycerophosphate (PGP). Sixth, phosphatidylglycerophosphatase and protein-tyrosine phosphatase dephosphorylates PGP to form phosphatidylglycerol (PG). Last, cardiolipin synthase catalyzes the synthesis of cardiolipin by transferring a phosphatidyl group from a second CDP-diacylglycerol to PG. It requires a divalent metal cation cofactor.